Fatty acid biosynthesis in an organism or community that the file does not name
Subsystem of cleanWorkspace (franciscozorrilla/Chalmers-iGEM2018), a genome-scale metabolic model of an organism or community that the file does not name. It holds 6 reactions.

1. acetyl-CoA:[acyl-carrier-protein] S-acetyltransferase (R01624), EC 2.3.1.38, 2.3.1.85, 2.3.1.86, 2.3.1.180
   Acetyl-CoA → Acetyl-ACP + CoA  (system)

2. Acyl-[acyl-carrier-protein]:malonyl-[acyl-carrier-protein] (R04355), EC 2.3.1.41, 2.3.1.85, 2.3.1.86, 2.3.1.179
   Acetyl-ACP + Malonyl-[acyl-carrier protein] → CO2 + Acetoacetyl-[acp]  (system)

3. Acetyl-CoA:carbon-dioxide ligase (ADP-forming) (R04386), EC 6.4.1.2
   Acetyl-CoA + Carboxybiotin-carboxyl-carrier protein ⇌ Malonyl-CoA + Holo-[carboxylase]  (system)

4. Butyryl-[acyl-carrier protein]:malonyl-CoA (R04429), EC 1.3.1.9, 2.3.1.86
   NAD+ + Butyryl-[acp] ⇌ But-2-enoyl-[acyl-carrier protein] + NADH  (system)

5. Dodecanoyl-[acyl-carrier protein]:malonyl-CoA (R04724), EC 1.3.1.9, 2.3.1.86
   Dodecanoyl-ACP (n-C12:0ACP) + NAD+ ⇌ NADH + trans-Dodec-2-enoyl-[acp]  (system)

6. rxn07579 (R07765), EC 1.3.1.-
   NADH + (2E)-Octadecenoyl-[acp] ⇌ NAD+ + Octadecanoyl-[acyl-carrier protein]  (system)